# Mismatch repair - Listeria monocytogenes N53-1 (serotype 1/2a)
KEGG pathway lmob03430
Organism: Listeria monocytogenes N53-1 (serotype 1/2a) (Prokaryotes > Bacteria > Bacilli > Listeria)
Projected from a reference pathway through KEGG orthologs, so not all of it need apply to this organism.
Class: Genetic Information Processing > Replication and repair

DNA mismatch repair (MMR) is a highly conserved biological pathway that plays a key role in maintaining genomic stability. MMR corrects DNA mismatches generated during DNA replication, thereby preventing mutations from becoming permanent in dividing cells. MMR also suppresses homologous recombination and was recently shown to play a role in DNA damage signaling. Defects in MMR are associated with genome-wide instability, predisposition to certain types of cancer including HNPCC, resistance to certain chemotherapeutic agents, and abnormalities in meiosis and sterility in mammalian systems. The Escherichia coli MMR pathway has been extensively studied and is well characterized. In E. coli, the mismatch-activated MutS-MutL-ATP complex licenses MutH to incise the nearest unmethylated GATC sequence. UvrD and an exonuclease generate a gap. This gap is filled by pol III and DNA ligase. The GATC sites are then methylated by Dam. Several human MMR proteins have been identified based on their homology to E. coli MMR proteins. These include human homologs of MutS and MutL. Although E. coli MutS and MutL proteins are homodimers, human MutS and MutL homologs are heterodimers. The role of hemimethylated dGATC sites as a signal for strand discrimination is not conserved from E. coli to human. Human MMR is presumed to be nick-directed in vivo, and is thought to discriminate daughter and template strands using a strand-specific nick.

## Genes
  BN419_1644: DNA mismatch repair protein MutS [K03555]
  BN419_1447: MutS2 protein [K07456]
  BN419_1645: DNA mismatch repair protein mutL [K03572]
  BN419_1594: Exodeoxyribonuclease 7 large subunit [K03601; EC 3.1.11.6]
  BN419_1595: Exodeoxyribonuclease 7 small subunit [K03602; EC 3.1.11.6]
  BN419_1783: Single-stranded-DNA-specific exonuclease recJ [K07462; EC 3.1.-.-]
  BN419_0048: Single-stranded DNA-binding protein 1 [K03111]
  BN419_1843: DNA polymerase III subunit alpha [K02337; EC 2.7.7.7]
  BN419_1551: DNA polymerase III polC-type [K03763; EC 2.7.7.7]
  BN419_0002: DNA polymerase III subunit beta [K02338; EC 2.7.7.7]
  BN419_1737: Uncharacterized protein yqeN [K02340; EC 2.7.7.7]
  BN419_0172: DNA polymerase III subunit delta' [K02341; EC 2.7.7.7]
  BN419_2111: DNA ligase [K01972; EC 6.5.1.2]
